Pathway: Other glycan degradation - Vibrio vulnificus YJ016
KEGG pathway vvy00511
Organism: Vibrio vulnificus YJ016 (Prokaryotes > Bacteria > other Gammaproteobacteria > Vibrio)
Genes are placed on KEGG's reference pathway by orthology. The organism may not use every step.
Class: Metabolism > Glycan biosynthesis and metabolism

Genes:
- VVA0165: beta-galactosidase [K01190; EC 3.2.1.23]
- VV2642: evolved beta-D-galactosidase, alpha-subunit [K12111; EC 3.2.1.23]
- evolved beta-D-galactosidase (VV2643): cryptic gene [K12112]
- VV0942: N-acetyl-beta-hexosaminidase [K12373; EC 3.2.1.52]
- VV2741: N-acetyl-beta-hexosaminidase [K12373; EC 3.2.1.52]
- VVA1141: N-acetyl-beta-hexosaminidase [K12373; EC 3.2.1.52]
- VVA1394: alpha-mannosidase [K01191; EC 3.2.1.24]
- VVA0201: beta-glucuronidase [K01192; EC 3.2.1.25]
